iPiccel954 (pnnl/p_celeri_GEM): genome-scale metabolic model of an organism or community that the file does not name
File iPiccel954.xml in the GitHub repository pnnl/p_celeri_GEM.

The model has 3525 reactions, 2973 metabolites and 954 genes. Metabolites by compartment: chloroplast 1345, cytosol 1050, mitochondrion 245, extracellular space 150, peroxisome 71, endoplasmic reticulum 49, thylakoid lumen 41, nucleus 17, Golgi apparatus 5.

Subsystems (reactions, genes):
- Fatty acid metabolism: 1700, 59
- Reactions with no subsystem: 188, 370
- Glycerolipid metabolism: 142, 44
- Transport, extracellular: 138, 21
- Nucleotide metabolism: 132, 79
- Extracellular exchange: 125, 0
- Transport, chloroplast: 92, 24
- Transport, mitochondrial: 84, 26
- Cofactor and Prosthetic Group Biosynthesis: 62, 45
- Alternate Carbon Metabolism: 51, 39
- Valine, leucine and isoleucine metabolism: 51, 40
- Miscellaneous: 49, 17
- Biosynthesis of steroids: 46, 32
- Porphyrin and chlorophyll metabolism: 46, 40
- Cysteine and methionine metabolism: 45, 36
- Arginine and proline metabolism: 42, 25
- Glycerophospholipid metabolism: 34, 22
- Pyruvate metabolism: 33, 35
- Phenylalanine, tyrosine and tryptophan biosynthesis: 32, 33
- Transport, glyoxysome: 31, 13
- Glycine, serine and threonine metabolism: 29, 29
- Glycolysis / Gluconeogenesis: 29, 41
- glycan metabolism: 28, 21
- Nitrogen metabolism: 23, 29
- Carotenoid biosynthesis: 22, 12
- Histidine metabolism: 20, 11
- Pentose phosphate pathway: 20, 15
- Carbohydrate metabolism: 19, 24
- Glutamate metabolism: 18, 16
- Starch metabolism: 18, 40
- Pantothenate and CoA biosynthesis: 17, 15
- Selenoamino acid metabolism: 17, 17
- Transport, thylakoid lumen: 16, 0
- Retinol metabolism: 16, 13
- Carbon fixation: 13, 29
- TCA cycle: 13, 21
- Spectral decomposition: 12, 0
- Alanine and aspartate metabolism: 11, 21
- Glyoxylate metabolism: 11, 14
- beta-Alanine metabolism: 8, 15
- Amino sugar and nucleotide sugar metabolism: 7, 12
- Lysine metabolism: 7, 7
- Glutathione metabolism: 6, 4
- Sulfur metabolism: 6, 2
- Sphingolipid metabolism: 5, 8
- Terpenoid metabolism: 4, 2
- Oxidative phosphorylation: 3, 10
- Methane metabolism: 1, 0
- Transport, cytosol: 1, 0
- Biomass and maintenance: 1, 0
- Transport, peroxisomal: 1, 0

Biomass reaction Biomass_Picre_Auto: 0.657599 L-Alanine [cytosol] + 0.00534903 L-Arginine [cytosol] + 0.468659 L-Asparagine [cytosol] + 0.468659 L-Aspartate [cytosol] + 0.0925317 L-Cysteine [cytosol] + 0.200543 L-Glutamine [cytosol] + 0.593083 L-Glutamate [cytosol] + 0.573283 Glycine [cytosol] + 0.087767 L-Histidine [cytosol] + 0.210749 L-Isoleucine [cytosol] + 0.507489 L-Leucine [cytosol] + 0.296846 L-Lysine [cytosol] + 0.0851202 L-Methionine [cytosol] + 0.223124 L-Phenylalanine [cytosol] + 0.303961 L-Proline [cytosol] + 0.353087 L-Serine [cytosol] + 0.297923 L-Threonine [cytosol] + 0.0608594 L-Tryptophan [cytosol] + 0.168809 L-Tyrosine [cytosol] + 0.350768 L-Valine [cytosol] + 0.0344281 CTP [cytosol] + 0.0344281 GTP [cytosol] + 0.0404156 UTP [cytosol] + 0.00460326 dATP [cytosol] + 0.00392129 dCTP [cytosol] + 0.00392129 dGTP [cytosol] + 0.00460326 dTTP [cytosol] + 0.000441386 starch n=300 repeat units (80 repeat units amylose, 220 repeat units amylopectin, corresponds to maize starch) [chloroplast] + 0.372353 D-Mannose [cytosol] + 0.281781 D-Galactose [cytosol] + 0.0966106 D-Ribose [cytosol] + 0.053789 Chlorophyll a [thylakoid lumen] + 0.0176534 Chlorophyll b [thylakoid lumen] + 0.000621192 alpha-Carotene [chloroplast] + 0.000124238 Antheraxanthin [thylakoid lumen] + 0.00173934 beta-Carotene [thylakoid lumen] + 0.00080755 Loroxanthin [thylakoid lumen] + 0.00155298 Lutein [thylakoid lumen] + 0.000683311 Neoxanthin [thylakoid lumen] + 0.000434834 Violaxanthin [thylakoid lumen] + 0.000372715 Zeaxanthin [thylakoid lumen] + 0.000809996 12dgr160160 [chloroplast] + 0.00160383 1,2-Diacyl-sn-glycerol (1-hexadecanoyl,2-(9Z)-octadecenoyl, 16:0/18:1(9Z)) [chloroplast] + 0.010751 12dgr1601826Z9Z [chloroplast] + 0.000249774 12dgr1601829Z12Z [chloroplast] + 0.00239176 12dgr1601836Z9Z12Z [chloroplast] + 0.000793962 12dgr1601839Z12Z15Z [chloroplast] + 0.0032363 12dgr1616Z1839Z12Z15Z [chloroplast] + 0.0034258 12dgr1619Z1829Z12Z [chloroplast] + 0.00037345 12dgr1619Z1839Z12Z15Z [chloroplast] + 0.00138142 12dgr180160 [chloroplast] + 0.000232896 12dgr1801829Z12Z [cytosol] + 0.000488327 12dgr1819Z1829Z12Z [chloroplast] + 0.00122492 12dgr1829Z12Z1839Z12Z15Z [chloroplast] + 0.000475282 12dgr1839Z12Z15Z1839Z12Z15Z [chloroplast] + 0.00131364 crm160160 [endoplasmic reticulum] + 2.98045e-05 crm160180 [endoplasmic reticulum] + 0.00167897 crm170250(O) [endoplasmic reticulum] + 6.73992e-05 crm180240 [endoplasmic reticulum] + 0.000121567 crm180260 [endoplasmic reticulum] + 0.000140494 crm180260(O) [endoplasmic reticulum] + 0.000582588 crm200160 [endoplasmic reticulum] + 0.00013747 crm200220(O) [endoplasmic reticulum] + 4.60089e-05 crm2219Z1819Z(2O) [endoplasmic reticulum] + 0.000269231 1-monoacylglycerol (16:0) [cytosol] + 0.00023482 mag1829Z12Z [cytosol] + 0.000515716 mag1839Z12Z15Z [cytosol] + 0.000125029 mgdg160160 [chloroplast] + 0.000179647 mgdg1601626Z9Z [chloroplast] + 0.000264416 mgdg1601636Z9Z12Z [chloroplast] + 0.00138907 mgdg1601819Z [chloroplast] + 0.00388918 mgdg1601826Z9Z [chloroplast] + 2.7054e-05 mgdg1601829Z12Z [chloroplast] + 0.00174816 mgdg1601839Z12Z15Z [chloroplast] + 0.000338061 mgdg1619Z1829Z12Z [chloroplast] + 0.000386066 mgdg1619Z1839Z12Z15Z [chloroplast] + 0.000131396 mgdg1819Z1829Z12Z [chloroplast] + 6.50841e-05 mgdg1829Z12Z140 [chloroplast] + 0.00231255 mgdg1829Z12Z1626Z9Z [chloroplast] + 0.000559908 mgdg1829Z12Z1839Z12Z15Z [chloroplast] + 0.00672669 mgdg1836Z9Z12Z1636Z9Z12Z [chloroplast] + 0.00288029 mgdg1839Z12Z15Z1629Z12Z [chloroplast] + 5.23856e-05 mgdg1839Z12Z15Z1636Z9Z12Z [chloroplast] + 0.000628402 mgdg1839Z12Z15Z1839Z12Z15Z [chloroplast] + 4.85132e-05 mgdg2801426Z9Z [chloroplast] + 7.9898e-05 pail160160 [chloroplast] + 0.000563755 pail1601819Z [chloroplast] + 0.00715752 pail16018212Z15Z [chloroplast] + 0.000149892 pail1601823Z6Z [chloroplast] + 0.000172378 pail1601826Z9Z [chloroplast] + 0.000202811 pail1601829Z12Z [chloroplast] + 0.00123998 pail1601836Z9Z12Z [chloroplast] + 3.31709e-05 pail1601839Z12Z15Z [chloroplast] + 0.000746036 pail1619Z2246Z9Z12Z15Z [chloroplast] + 4.91413e-05 pail1802219Z [chloroplast] + 0.000325052 pail1819Z2219Z [chloroplast] + 1.79816e-05 pail1839Z12Z15Z1839Z12Z15Z [chloroplast] + 0.00104153 pail1839Z12Z15Z2219Z [chloroplast] + 0.000220663 pail1839Z12Z15Z2239Z12Z15Z [chloroplast] + 0.000498586 pail1839Z12Z15Z2249Z12Z15Z18Z [chloroplast] + 0.00227208 pail190100 [chloroplast] + 0.000950788 pail2201839Z12Z15Z [chloroplast] + 0.00146075 pail2219Z1829Z12Z [chloroplast] + 4.27383e-05 pchol1002239Z12Z15Z [cytosol] + 0.00123621 pchol10060 [cytosol] + 1.03468e-05 pchol1102229Z12Z [cytosol] + 6.39488e-06 pchol1201839Z12Z15Z [cytosol] + 2.65298e-05 pchol12060 [cytosol] + 0.000118475 pchol1219Z60 [cytosol] + 0.000356855 pchol1402046Z9Z12Z15Z [cytosol] + 0.000101194 pchol1402119Z [cytosol] + 0.000355528 pchol1419Z2119Z [cytosol] + 0.000152125 pchol1601619Z [cytosol] + 0.00215283 Phosphatidylcholine (16:0/18:1(9Z)) [cytosol] + 0.0112013 pchol1601826Z9Z [cytosol] + 7.4869e-06 pchol1601829Z12Z [cytosol] + 0.00494198 pchol1601836Z9Z12Z [cytosol] + 1.18501e-05 pchol17080 [cytosol] + 8.63594e-05 pchol1719Z160 [cytosol] + 0.00180337 pchol1719Z1719Z [cytosol] + 1.39942e-05 pchol1719Z1819Z [cytosol] + 0.000170693 pchol1719Z1829Z12Z [cytosol] + 9.53796e-05 pchol1719Z2039Z12Z15Z [cytosol] + 8.37426e-05 pchol180140 [cytosol] + 0.000117332 pchol1801426Z9Z [cytosol] + 0.00136878 pchol1801433Z6Z9Z [cytosol] + 0.000152055 pchol1801435Z8Z11Z [cytosol] + 9.20521e-06 pchol1801443Z6Z9Z12Z [cytosol] + 9.11018e-05 pchol1801819Z [cytosol] + 0.000618133 pchol1801829Z12Z [cytosol] + 0.00118763 pchol1801836Z9Z12Z [cytosol] + 0.000156971 pchol1801839Z12Z15Z [cytosol] + 3.62163e-05 pchol1802029Z12Z [cytosol] + 2.09703e-05 pchol1802053Z6Z9Z12Z15Z [cytosol] + 0.000821527 pchol18119Z1829Z12Z [cytosol] + 0.000461464 pchol1826Z9Z1826Z9Z [cytosol] + 0.00514771 pchol1829Z12Z1826Z9Z [cytosol] + 0.00261267 pchol1829Z12Z1829Z12Z [cytosol] + 0.00644471 pchol1839Z12Z15Z1829Z12Z [cytosol] + 0.00274547 pchol1839Z12Z15Z1839Z12Z15Z [cytosol] + 1.34803e-06 pchol1846Z9Z12Z15Z1819Z [cytosol] + 1.9506e-06 pchol2001426Z9Z [cytosol] + 2.47324e-05 pchol2001436Z9Z12Z [cytosol] + 4.9713e-05 pchol2019Z130 [cytosol] + 7.61973e-06 pchol2119Z1023Z6Z [cytosol] + 0.000340637 pchol2119Z1119Z [cytosol] + 2.1048e-05 pchol2119Z1216Z [cytosol] + 0.0001486 pchol2119Z1219Z [cytosol] + 0.000121099 pchol2119Z1226Z9Z [cytosol] + 0.00907627 pchol2226Z9Z1433Z6Z9Z [cytosol] + 0.00094448 pchol2229Z12Z1433Z6Z9Z [cytosol] + 0.000105914 pchol2401433Z6Z9Z [cytosol] + 0.00054496 pchol2419Z1216Z [cytosol] + 0.000129458 pchol2419Z1219Z [cytosol] + 7.65504e-05 pchol2419Z1433Z6Z9Z [cytosol] + 2.59694e-05 pchol2426Z9Z1433Z6Z9Z [cytosol] + 7.30976e-05 pchol2501233Z6Z9Z [cytosol] + 0.00141366 pchol2619Z80 [cytosol] + 2.65503e-05 pchol2701133Z6Z9Z [cytosol] + 0.00188778 pchol813Z1023Z6Z [cytosol] + 0.00510496 pchol816Z1016Z [cytosol] + 0.00140621 pchol816Z1019Z [cytosol] + 0.000283647 pchol816Z1023Z6Z [cytosol] + 0.000360077 pchol819Z100 [cytosol] + 5.90274e-06 pe1201119Z [chloroplast] + 0.000114612 pe1502256Z9Z12Z15Z18Z [chloroplast] + 7.93892e-05 pe1601819Z [chloroplast] + 6.86333e-05 pe1601829Z12Z [chloroplast] + 0.00178493 pe1702256Z9Z12Z15Z18Z [chloroplast] + 0.000171925 phosphatidylethanolamine (18:0/18:1(9Z)) [cytosol] + 0.000305084 phosphatidylethanolamine (18:0/18:2(9Z,12Z)) [cytosol] + 7.38771e-05 phosphatidylethanolamine (18:1(11Z)/18:1(9Z)) [cytosol] + 0.000476862 pe1919Z2039Z12Z15Z [chloroplast] + 0.000128869 pe200200 [chloroplast] + 6.64424e-05 pe2039Z12Z15Z2056Z9Z12Z15Z18Z [chloroplast] + 2.5199e-05 pe2046Z9Z12Z15Z2056Z9Z12Z15Z18Z [chloroplast] + 0.00012561 pe2056Z9Z12Z15Z18Z210 [chloroplast] + 0.000621183 pe2301436Z9Z12Z [chloroplast] + 0.000153667 pe2419Z1126Z9Z [chloroplast] + 0.000128961 pe2719Z1219Z [chloroplast] + 9.04238e-05 pg100220 [chloroplast] + 3.32498e-05 pg1002419Z [chloroplast] + 7.19747e-05 pg1202236Z9Z12Z [chloroplast] + 0.000129163 pg1202239Z12Z15Z [chloroplast] + 0.00198098 pg160160 [chloroplast] + 0.00116689 pg1601619Z [chloroplast] + 0.000677498 pg1601819Z [chloroplast] + 0.000486225 pg1601829Z12Z [chloroplast] + 8.56856e-05 pg16018312Z15Z18Z [chloroplast] + 4.74265e-05 pg16112Z1839Z12Z15Z [chloroplast] + 0.000111826 pg1616Z1839Z12Z15Z [chloroplast] + 0.000603788 pg1619Z1819Z [chloroplast] + 0.00264577 pg1619Z1829Z12Z [chloroplast] + 0.00200903 pg1619Z1839Z12Z15Z [chloroplast] + 7.90197e-05 pg1719Z1716Z [chloroplast] + 4.33585e-05 pg1719Z1719Z [chloroplast] + 0.00115502 pg1719Z1829Z12Z [chloroplast] + 0.00010087 pg1801413Z [chloroplast] + 0.000174665 pg1801416Z [chloroplast] + 6.7608e-05 pg1801419Z [chloroplast] + 6.62597e-05 pg180160 [chloroplast] + 6.82325e-05 pg1839Z12Z15Z1829Z12Z [chloroplast] + 9.39443e-05 pg1839Z12Z15Z1839Z12Z15Z [chloroplast] + 0.00026532 Triacylglycerol (11:0/11:0/24:1(9Z)) [chloroplast] + 3.22824e-05 Triacylglycerol (11:0/11:2(3Z,6Z)/12:0) [chloroplast] + 5.24071e-05 Triacylglycerol (11:0/11:2(6Z,9Z)/12:0) [chloroplast] + 4.69264e-05 Triacylglycerol (11:0/6:0/10:2(3Z,6Z)) [chloroplast] + 0.00140567 Triacylglycerol (11:0/6:0/6:0) [chloroplast] + 0.000674858 Triacylglycerol (12:0/11:2(3Z,6Z)/11:2(3Z,6Z)) [chloroplast] + 0.000673579 Triacylglycerol (12:0/11:2(6Z,9Z)/11:2(6Z,9Z)) [chloroplast] + 6.8254e-05 Triacylglycerol (12:0/6:0/14:3(3Z,6Z,9Z)) [chloroplast] + 5.86307e-05 Triacylglycerol (12:0/6:0/16:0) [chloroplast] + 5.33557e-05 Triacylglycerol (12:0/6:0/18:0) [chloroplast] + 4.34217e-05 Triacylglycerol (12:0/9:0/11:1(9Z)) [chloroplast] + 5.15546e-05 Triacylglycerol (12:1(3Z)/11:0/11:2(3Z,6Z)) [chloroplast] + 7.11939e-05 Triacylglycerol (12:1(6Z)/11:0/11:2(3Z,6Z)) [chloroplast] + 0.00233647 Triacylglycerol (12:1(6Z)/11:0/11:2(6Z,9Z)) [chloroplast] + 0.0013239 Triacylglycerol (12:1(6Z)/11:2(3Z,6Z)/11:2(3Z,6Z)) [chloroplast] + 6.88384e-05 Triacylglycerol (12:1(6Z)/12:2(3Z,6Z)/12:2(3Z,6Z)) [chloroplast] + 0.000412877 Triacylglycerol (12:1(6Z)/12:2(3Z,6Z)/14:3(6Z,9Z,12Z)) [chloroplast] + 0.00240441 Triacylglycerol (12:1(9Z)/8:0/14:2(6Z,9Z)) [chloroplast] + 8.8762e-05 Triacylglycerol (12:1(9Z)/9:0/11:1(3Z,6Z)) [chloroplast] + 0.00053169 Triacylglycerol (14:0/10:0/12:3(3Z,6Z,9Z)) [chloroplast] + 0.000155186 Triacylglycerol (14:1(9Z)/10:0/11:3(3Z,6Z,9Z)) [chloroplast] + 0.0020387 Triacylglycerol (14:1(9Z)/11:0/11:3(3Z,6Z,9Z)) [chloroplast] + 0.000135181 Triacylglycerol (14:1(9Z)/11:1(6Z)/11:2(3Z,6Z)) [chloroplast] + 0.00847975 Triacylglycerol (14:1(9Z)/11:2(3Z,6Z)/11:2(3Z,6Z)) [chloroplast] + 6.20835e-05 Triacylglycerol (14:1(9Z)/12:2(3Z,6Z)/12:2(3Z,6Z)) [chloroplast] + 0.00499719 Triacylglycerol (14:1(9Z)/9:0/11:2(3Z,6Z)) [chloroplast] + 6.69913e-05 Triacylglycerol (14:1(9Z)/9:0/9:0) [chloroplast] + 2.7609e-05 Triacylglycerol (15:0/10:1(6Z)/11:2(3Z,6Z)) [chloroplast] + 0.000624789 Triacylglycerol (15:0/11:1(6Z)/24:0) [chloroplast] + 2.8652e-05 Triacylglycerol (15:0/11:2(3Z,6Z)/12:2(6Z,9Z) [chloroplast] + 3.18673e-05 Triacylglycerol (16:0/10:0/24:2(9Z,12Z)) [chloroplast] + 0.00311932 Triacylglycerol (16:0/11:1(9Z)/11:2(3Z,6Z)) [chloroplast] + 0.000198453 Triacylglycerol (16:0/16:0/16:0) [chloroplast] + 0.00251711 Triacylglycerol (16:0/16:0/18:2(9Z,12Z)) [chloroplast] + 0.00124596 Triacylglycerol (16:0/16:0/18:3(6Z,9Z,12Z)) [chloroplast] + 0.000305758 Triacylglycerol (16:0/16:0/22:5(6Z,9Z,12Z,15Z,18Z)) [chloroplast] + 0.000561757 Triacylglycerol (16:0/18:3(6Z9Z12Z)/18:3(6Z9Z12Z)) [chloroplast] + 6.39172e-05 Triacylglycerol (16:0/6:0/11:2(3Z6Z)) [chloroplast] + 0.000140799 Triacylglycerol (16:0/6:0/23:0) [chloroplast] + 7.55658e-05 Triacylglycerol (16:0/9:0/11:2(3Z6Z)) [chloroplast] + 8.98259e-05 Triacylglycerol (16:1(9Z)/11:2(3Z6Z)/19:0)) [chloroplast] + 8.58291e-05 Triacylglycerol (16:1(9Z)/11:2(3Z6Z)/22:0)) [chloroplast] + 0.000985347 Triacylglycerol (16:1(9Z)/16:1(9Z)/20:4(6Z9Z12Z15Z)) [chloroplast] + 0.000103778 Triacylglycerol (16:2(6Z9Z)/11:2(3Z6Z)/18:1(9Z)) [chloroplast] + 0.00026075 Triacylglycerol (17:0/14:1(9Z)/17:0) [chloroplast] + 7.61728e-05 Triacylglycerol (17:0/6:0/11:2(3Z6Z)) [chloroplast] + 3.97643e-05 Triacylglycerol (18:0/11:2(3Z6Z)/15:0) [chloroplast] + 0.000134769 Triacylglycerol (18:0/11:2(3Z6Z)/22:1(9Z)) [chloroplast] + 0.000146635 Triacylglycerol (18:0/11:2(6Z9Z)/22:1(9Z)) [chloroplast] + 0.000222976 Triacylglycerol (18:0/14:3(3Z6Z9Z)/22:4(6Z9Z12Z15Z)) [chloroplast] + 0.000367083 Triacylglycerol (18:0/16:0/16:0) [chloroplast] + 0.000300765 Triacylglycerol (18:0/16:0/18:0) [chloroplast] + 0.000117934 Triacylglycerol (18:1(9Z)/11:1(6Z)/18:1(9Z)) [chloroplast] + 2.73928e-05 Triacylglycerol (18:1(9Z)/11:2(3Z6Z)/11:2(3Z6Z)) [chloroplast] + 1.27609e-05 Triacylglycerol (18:2(9Z,12Z)/11:2(3Z6Z)/11:2(3Z6Z)) [chloroplast] + 0.000788936 Triacylglycerol (18:2(9Z,12Z)/13:0/21:1(9Z)) [chloroplast] + 7.3757e-05 Triacylglycerol (18:3(9Z12Z15Z)/11:2(3Z6Z)/22:3(9Z,12Z,15Z)) [chloroplast] + 2.83342e-05 Triacylglycerol (18:3(9Z12Z15Z)/6:0/11:2(3Z6Z)) [chloroplast] + 0.000104037 Triacylglycerol (18:3(9Z12Z15Z)/8:0/11:2(3Z6Z)) [chloroplast] + 0.000117151 Triacylglycerol (18:4(6Z,9Z,12Z,15Z)/11:2(3Z6Z)/24:0) [chloroplast] + 0.000804504 Triacylglycerol (19:0/11:2(3Z6Z)/22:6(3Z6Z9Z12Z15Z18Z) [chloroplast] + 0.000105933 Triacylglycerol (19:1(9Z)/11:2(3Z6Z)/20:5(3Z6Z9Z12Z15Z)) [chloroplast] + 9.37782e-05 Triacylglycerol (19:1(9Z)/12:0/21:1(9Z)) [chloroplast] + 3.91665e-05 Triacylglycerol (19:1(9Z)/12:2(6Z9Z)/20:2(9Z,12Z)) [chloroplast] + 0.000123352 Triacylglycerol (20:0/11:2(3Z6Z)/17:1(9Z)) [chloroplast] + 4.69117e-05 Triacylglycerol (20:3(9Z12Z15Z)/11:1(9Z)/22:6(3Z6Z9Z12Z15Z18Z)) [chloroplast] + 7.21581e-05 Triacylglycerol (20:3(9Z12Z15Z)/11:2(3Z6Z)/22:6(3Z6Z9Z12Z15Z18Z)) [chloroplast] + 2.58501e-05 Triacylglycerol (20:3(9Z12Z15Z)/11:2(3Z6Z)/23:1(9Z)) [chloroplast] + 0.00108102 Triacylglycerol (20:4(6Z9Z12Z15Z)/11:2(3Z6Z)/23:1(9Z)) [chloroplast] + 4.65334e-05 Triacylglycerol (20:4(6Z9Z12Z15Z)/13:0/20:2(9Z,12Z)) [chloroplast] + 3.20709e-05 Triacylglycerol (20:5(3Z6Z9Z12Z15Z)/11:2(3Z6Z)/22:1(9Z)) [chloroplast] + 0.000957045 Triacylglycerol (20:5(3Z6Z9Z12Z15Z)/11:2(3Z6Z)/23:1(9Z)) [chloroplast] + 4.26035e-05 Triacylglycerol (21:0/12:1(9Z)/12:1(9Z)) [chloroplast] + 0.000239661 Triacylglycerol (22:3(6Z9Z12Z)/11:2(3Z6Z)/21:1(9Z)) [chloroplast] + 0.000139563 Triacylglycerol (22:5(6Z9Z12Z15Z18Z)/11:2(3Z6Z)/21:1(9Z)) [chloroplast] + 0.000131694 Triacylglycerol (23:0/12:1(9Z)/21:1(9Z)) [chloroplast] + 6.48324e-05 Triacylglycerol (24:0/11:2(3Z6Z)/11:2(3Z6Z)) [chloroplast] + 0.000110462 Triacylglycerol (24:2(9Z12Z)/11:2(3Z6Z)/14:1(9Z)) [chloroplast] + 3.70238e-06 Triacylglycerol (25:0/10:1(6Z)/15:0) [chloroplast] + 8.80381e-05 Triacylglycerol (25:0/10:1(6Z)/17:0) [chloroplast] + 0.000103873 Triacylglycerol (25:0/11:2(3Z6Z)/11:2(3Z6Z)) [chloroplast] + 5.87315e-05 Triacylglycerol (25:0/11:2(3Z6Z)/12:3(3Z6Z9Z)) [chloroplast] + 3.53991e-05 Triacylglycerol (25:1(9Z)/10:2(3Z6Z)/11:2(3Z6Z)) [chloroplast] + 3.38798e-05 Triacylglycerol (25:1(9Z)/11:2(3Z6Z)/12:1(9Z)) [chloroplast] + 5.07754e-05 Triacylglycerol (26:0/14:2(6Z9Z)/14:3(3Z6Z9Z)) [chloroplast] + 5.94839e-05 Triacylglycerol (26:0/8:0/9:0) [chloroplast] + 3.40948e-05 Triacylglycerol (26:1(9Z)/11:1(9Z)/11:2(3Z6Z)) [chloroplast] + 0.000115178 Triacylglycerol (26:1(9Z)/11:2(3Z6Z)/11:2(3Z6Z)) [chloroplast] + 0.000170691 Triacylglycerol (27:0/11:2(3Z6Z)/11:2(3Z6Z)) [chloroplast] + 6.62726e-05 Triacylglycerol (27:1(9Z)/6:0/11:0) [chloroplast] + 3.14076e-05 Triacylglycerol (28:0/11:0/14:2(6Z9Z)) [chloroplast] + 0.000251196 Triacylglycerol (28:0/12:2(3Z6Z)/12:2(3Z6Z)) [chloroplast] + 0.00101757 Triacylglycerol (28:0/12:2(3Z6Z)/12:2(6Z9Z)) [chloroplast] + 0.00113358 Triacylglycerol (28:0/12:2(6Z9Z)/12:2(6Z9Z)) [chloroplast] + 0.000761264 Triacylglycerol (28:1(12Z)/11:2(3Z6Z)/11:2(3Z6Z)) [chloroplast] + 3.0992e-05 Triacylglycerol (28:1(9Z)/10:0/11:2(3Z6Z)) [chloroplast] + 0.000916477 Triacylglycerol (28:1(9Z)/11:2(3Z6Z)/11:2(3Z6Z)) [chloroplast] + 0.000119984 Triacylglycerol (28:1(9Z)/11:2(3Z6Z)/14:1(9Z)) [chloroplast] + 7.23095e-05 Triacylglycerol (28:1(9Z)/11:2(3Z6Z)/15:0) [chloroplast] + 0.00140006 Triacylglycerol (28:1(9Z)/12:1(6Z)/11:3(3Z6Z9Z)) [chloroplast] + 7.78482e-05 Triacylglycerol (29:0/10:1(6Z)/11:2(3Z6Z)) [chloroplast] + 0.0005257 Triacylglycerol (29:0/10:2(3Z6Z)/11:2(3Z6Z)) [chloroplast] + 6.82672e-05 Triacylglycerol (29:0/11:2(3Z6Z)/11:2(3Z6Z)) [chloroplast] + 7.13464e-05 Triacylglycerol (29:0/11:2(3Z6Z)/11:2(6Z9Z)) [chloroplast] + 0.000169512 Triacylglycerol (29:0/11:2(3Z6Z)/11:3(3Z6Z9Z)) [chloroplast] + 0.000212443 Triacylglycerol (29:0/11:2(3Z6Z)/12:1(9Z)) [chloroplast] + 0.0019089 Triacylglycerol (29:0/11:2(3Z6Z)/12:3(3Z6Z9Z)) [chloroplast] + 0.000108 Triacylglycerol (29:0/11:2(3Z6Z)/14:0) [chloroplast] + 0.000167754 Triacylglycerol (29:0/11:2(3Z6Z)/14:1(6Z)) [chloroplast] + 0.000200388 Triacylglycerol (29:0/11:2(3Z6Z)/14:1(9Z)) [chloroplast] + 7.95312e-05 Triacylglycerol (29:0/11:2(3Z6Z)/14:2(6Z9Z)) [chloroplast] + 8.53055e-05 Triacylglycerol (29:0/11:2(3Z6Z)/14:3(3Z6Z9Z)) [chloroplast] + 0.00040554 Triacylglycerol (29:0/8:0/11:2(3Z6Z)) [chloroplast] + 3.60944e-05 Triacylglycerol (30:0/11:2(3Z6Z)/11:2(3Z6Z)) [chloroplast] + 6.53477e-07 Triacylglycerol (30:0/11:2(3Z6Z)/11:2(6Z9Z)) [chloroplast] + 0.000281463 Triacylglycerol (30:0/12:2(6Z9Z)/12:2(6Z9Z)) [chloroplast] + 6.39899e-05 Triacylglycerol (30:1(9Z)/12:2(6Z9Z)/12:2(6Z9Z)) [chloroplast] + 7.3095e-05 Triacylglycerol (4:0/10:0/11:1(9Z)) [chloroplast] + 0.00113956 Triacylglycerol (4:0/10:0/11:2(3Z6Z)) [chloroplast] + 0.0103567 Triacylglycerol (4:0/10:0/11:3(3Z6Z9Z)) [chloroplast] + 7.62988e-06 Triacylglycerol (4:0/10:1(6Z)/11:1(6Z)) [chloroplast] + 0.000253247 Triacylglycerol (4:0/10:1(9Z)/11:2(3Z6Z)) [chloroplast] + 7.99362e-05 Triacylglycerol (4:0/10:1(9Z)/22:4(6Z9Z12Z15Z)) [chloroplast] + 1.37197e-05 Triacylglycerol (4:0/11:2(3Z6Z)/12:0) [chloroplast] + 3.56606e-05 Triacylglycerol (4:0/11:2(3Z6Z)/12:1(9Z)) [chloroplast] + 0.00143865 Triacylglycerol (4:0/11:2(3Z6Z)/12:3(3Z6Z9Z)) [chloroplast] + 7.37138e-05 Triacylglycerol (4:0/11:2(3Z6Z)/21:0) [chloroplast] + 7.64685e-05 Triacylglycerol (4:0/11:2(3Z6Z)/21:1(12Z)) [chloroplast] + 2.73109e-05 Triacylglycerol (4:0/11:2(3Z6Z)/21:1(9Z)) [chloroplast] + 0.000282731 Triacylglycerol (4:0/15:0/15:0) [chloroplast] + 0.000124971 Triacylglycerol (4:0/20:0/21:19Z) [chloroplast] + 0.000154953 Triacylglycerol (4:0/20:29Z12Z/22:0) [chloroplast] + 0.000265615 Triacylglycerol (4:0/20:36Z9Z12Z/24:0) [chloroplast] + 0.000251735 Triacylglycerol (4:0/22:19Z/23:19Z) [chloroplast] + 0.000208724 Triacylglycerol (4:0/22:56Z9Z12Z15Z18Z/24:19Z) [chloroplast] + 0.00026751 Triacylglycerol (4:0/23:0/23:19Z) [chloroplast] + 0.000274835 Triacylglycerol (4:0/24:19Z/24:19Z) [chloroplast] + 0.00061536 Triacylglycerol (4:0/8:0/11:23Z6Z) [chloroplast] + 0.00192664 Triacylglycerol (4:0/8:0/11:33Z6Z9Z) [chloroplast] + 0.000203004 Triacylglycerol (4:0/9:0/10:16Z) [chloroplast] + 0.000103035 Triacylglycerol (4:0/9:0/11:23Z6Z) [chloroplast] + 2.82512e-05 Triacylglycerol (6:0/10:0/18:29Z12Z) [chloroplast] + 4.65883e-05 Triacylglycerol (6:0/8:0/11:23Z6Z) [chloroplast] + 4.45905e-05 Triacylglycerol (8:0/10:0/18:29Z12Z) [chloroplast] + 8.14002e-05 Triacylglycerol (8:0/11:23Z6Z/24:0) [chloroplast] + 4.77106e-05 Triacylglycerol (8:0/12:23Z6Z/14:19Z) [chloroplast] + 1.56612e-05 Triacylglycerol (9:0/11:23Z6Z/11:23Z6Z) [chloroplast] + 3.36354e-06 Triacylglycerol (9:0/14:33Z6Z9Z/14:33Z6Z9Z) [chloroplast] + 0.000223928 tetradecanoate (n-C14:0) [chloroplast] + 0.000223928 omega hydroxy tetradecanoate (n-C14:0) [chloroplast] + 39.2727 ATP [cytosol] + 29.89 H2O [cytosol] => 39.24 ADP [cytosol] + 39.24 H+ [cytosol] + 39.24 Phosphate [cytosol]

Biomass reaction spectral decomposition of growth room: photon (380 to 750 nm, visible spectrum) [extracellular space] => 4.11266e-05 photon (281 to 306 nm, UVB) [cytosol] + 0.0754123 photon (406 to 454 nm, indigo/blue) [thylakoid lumen] + 0.117406 photon (378 to 482 nm, violet/blue) [thylakoid lumen] + 0.0830332 photon (417 to 472 nm, indigo/blue) [chloroplast] + 0.094128 Photon (451 to 526 nm, blue/green) [chloroplast] + 0.20333 photon (608 to 666 nm, orange/red) [chloroplast] + 0.0570026 photon (659 to 684 nm, red) [thylakoid lumen] + 0.0643077 photon (662 to 691 nm, red) [thylakoid lumen]